# RNA polymerase - Thermosipho sp. 1063
KEGG pathway thp03020
Organism: Thermosipho sp. 1063 (Prokaryotes > Bacteria > Thermotogota > Thermosipho)
The steps and any description are KEGG's general ones. This genome's genes are matched to them by orthology.
Class: Genetic Information Processing > Transcription

Genes:
- BG95_06030: DNA-directed RNA polymerase subunit beta [K03043; EC 2.7.7.6]
- BG95_06025: DNA-directed RNA polymerase subunit beta' [K03046; EC 2.7.7.6]
- BG95_05655: DNA-directed RNA polymerase subunit alpha [K03040; EC 2.7.7.6]
- BG95_01660: DNA-directed RNA polymerase subunit omega [K03060; EC 2.7.7.6]
